One subsystem of Paenibacillus_graminis_C4D1M (opencobra/cobratoolbox), a genome-scale metabolic model of Paenibacillus graminis: 17 reactions and 27 genes.

- D-Fructose 1-phosphate <=> Dihydroxyacetone phosphate + D-Glyceraldehyde in the cytosol. D-Fructose 1-Phosphate D-Glyceraldehyde-3-Phosphate-Lyase (EC 4.1.2.13), encoded by g.1267.peg.4974 or g.1267.peg.2510.
- L-Fuculose 1-phosphate <=> Dihydroxyacetone phosphate + (S)-lactaldehyde in the cytosol. L-fuculose 1-phosphate aldolase (EC 4.1.2.17), encoded by g.1267.peg.3268 or g.1267.peg.5255.
- L-Rhamnulose 1-phosphate <=> Dihydroxyacetone phosphate + (S)-lactaldehyde in the cytosol. Rhamnulose-1-phosphate aldolase (EC 4.1.2.19), encoded by g.1267.peg.4025 or g.1267.peg.4961.
- ATP + D-Glyceraldehyde => ADP + Glyceraldehyde 3-phosphate + H+ in the cytosol. Triokinase (EC 2.7.1.28), encoded by g.1267.peg.1307.
- ATP + L-fucose => ADP + L-Fucose 1-phosphate + H+ in the cytosol. Fucokinase (EC 2.7.1.52), encoded by g.1267.peg.2718.
- D-Mannitol 1-phosphate + NAD+ <=> D-Fructose 6-phosphate + H+ + NADH in the cytosol. mannitol-1-phosphate 5-dehydrogenase (EC 1.1.1.17), no gene assigned.
- D-Fructose 6-phosphate + phosphate => Acetyl phosphate + D-Erythrose 4-phosphate + H2O in the cytosol. D-Fructose-6-phosphate D-erythrose-4-phosphate-lyase, encoded by g.1267.peg.4025 or g.1267.peg.4961.
- D-Mannose 6-phosphate <=> D-Fructose 6-phosphate in the cytosol. Mannose-6-Phosphate Isomerase (EC 5.3.1.8), encoded by g.1267.peg.215 or g.1267.peg.4484 or g.1267.peg.1286 or g.1267.peg.5327 or g.1267.peg.1620 or g.1267.peg.6415 or g.1267.peg.6057.
- D-Fructose 6-phosphate + UTP => D-Fructose 1,6-bisphosphate + H+ + UDP in the cytosol. UTP:D-Fructose-6-Phosphate 1-Phosphotransferase, encoded by g.1267.peg.754.
- GDP + H+ + D-Mannose 1-phosphate => GDP-alpha-D-mannose(2-) + phosphate in the cytosol. Mannose-1-Phosphate Guanylyltransferase (GDP) (EC 2.7.7.22), encoded by (g.1267.peg.215 or g.1267.peg.5327 or g.1267.peg.1620 or g.1267.peg.1818) or (g.1267.peg.215 or g.1267.peg.1818 or g.1267.peg.5327 or g.1267.peg.1620).
- GDP-alpha-D-mannose(2-) => GDP-4-dehydro-6-deoxy-alpha-D-mannose(2-) + H2O in the cytosol. GDP-D-Mannose Dehydratase (EC 4.2.1.47), encoded by g.1267.peg.1306 or g.1267.peg.611.
- GDP-4-dehydro-6-deoxy-alpha-D-mannose(2-) + H+ + NADPH => GDP-L-fucose(2-) + NADP+ in the cytosol. GDP-L-Fucose Synthase (EC 1.1.1.271), encoded by g.1267.peg.65.
- D-Mannitol + NAD+ <=> D-Fructose + H+ + NADH in the cytosol. D-mannitol dehydrogenase, encoded by g.1267.peg.2802.
- ATP + D-Fructose => ADP + D-Fructose 6-phosphate + H+ in the cytosol. Hexokinase (D-Fructose:ATP) (EC 2.7.1.1, 2.7.1.4), encoded by g.1267.peg.202.
- D-glucose <=> D-Fructose in the cytosol. xylose isomerase (EC 5.3.1.5), encoded by g.1267.peg.254 or g.1267.peg.1345.
- D-Mannose 1-phosphate <=> D-Mannose 6-phosphate in the cytosol. Phosphomannomutase (EC 5.4.2.8), encoded by g.1267.peg.1440.
- NAD+ + D-glucitol => D-Fructose + H+ + NADH in the cytosol. D-Sorbitol Dehydrogenase (D-Fructose Producing) (EC 1.1.1.14, 1.1.1.15), encoded by g.1267.peg.5470 or g.1267.peg.2408.

Subsystem: Fructose and mannose metabolism